# Cardiolipin Biosynthesis CL(a-13:0/i-16:0/17:0/24:0) (SMP0513446)

Organism: Mus musculus
Category: Metabolite Pathway / Metabolic

## Description
Cardiolipin (CL) is an important component of the inner mitochondrial membrane where it constitutes about 20% of the total lipid composition. It is essential for the optimal function of numerous enzymes that are involved in mitochondrial energy metabolism (Wikipedia). Cardiolipin biosynthesis occurs mainly in the mitochondria, but there also exists an alternative synthesis route for CDP-diacylglycerol that takes place in the endoplasmic reticulum. This second route may supplement this pathway. All membrane-localized enzymes are coloured dark green in the image. First, dihydroxyacetone phosphate (or glycerone phosphate) from glycolysis is used by the cytosolic enzyme glycerol-3-phosphate dehydrogenase [NAD(+)] to synthesize sn-glycerol 3-phosphate. Second, the mitochondrial outer membrane enzyme glycerol-3-phosphate acyltransferase esterifies an acyl-group to the sn-1 position of sn-glycerol 3-phosphate to form 1-acyl-sn-glycerol 3-phosphate (lysophosphatidic acid or LPA). Third, the enzyme 1-acyl-sn-glycerol-3-phosphate acyltransferase converts LPA into phosphatidic acid (PA or 1,2-diacyl-sn-glycerol 3-phosphate) by esterifying an acyl-group to the sn-2 position of the glycerol backbone. PA is then transferred to the inner mitochondrial membrane to continue cardiolipin synthesis. Fourth, magnesium-dependent phosphatidate cytidylyltransferase catalyzes the conversion of PA into CDP-diacylglycerol. Fifth, CDP-diacylglycerol--glycerol-3-phosphate 3-phosphatidyltransferase synthesizes phosphatidylglycerophosphate (PGP). Sixth, phosphatidylglycerophosphatase and protein-tyrosine phosphatase dephosphorylates PGP to form phosphatidylglycerol (PG). Last, cardiolipin synthase catalyzes the synthesis of cardiolipin by transferring a phosphatidyl group from a second CDP-diacylglycerol to PG. It requires a divalent metal cation cofactor.

## Reactions among these elements
1. Dihydroxyacetone phosphate + NADH => Glycerol 3-phosphate + NAD; enzyme: Glycerol-3-phosphate dehydrogenase [NAD(+)], cytoplasmic (Gpd1)
2. Anteisotridecanoyl-CoA + Glycerol 3-phosphate => Coenzyme A + LysoPA(a-13:0/0:0); enzyme: Glycerol-3-phosphate acyltransferase
3. LysoPA(a-13:0/0:0) + Isohexadecanoyl-CoA => PA(a-13:0/i-16:0) + Coenzyme A; enzyme: 1-Acyl-sn-glycerol-3-phosphate acyltransferase epsilon
4. Cytidine triphosphate + PA(a-13:0/i-16:0) => Pyrophosphate + CDP-DG(a-13:0/i-16:0); enzyme: Phosphatidate cytidylyltransferase 2
5. CDP-DG(a-13:0/i-16:0) + Glycerol 3-phosphate => PGP(a-13:0/i-16:0) + Cytidine monophosphate; enzyme: CDP-diacylglycerol--glycerol-3-phosphate 3-phosphatidyltransferase, mitochondrial

## Proteins
Glycerol-3-phosphate dehydrogenase [NAD(+)], cytoplasmic (Gpd1, P13707); Glycerol-3-phosphate dehydrogenase [NAD(+)], cytoplasmic (Gpd1, Q5DTS5); 1-Acyl-sn-glycerol-3-phosphate acyltransferase epsilon (Agpat5, Q9D1E8); 1-acyl-sn-glycerol-3-phosphate acyltransferase epsilon (Agpat5, Q8CGN6); Phosphatidate cytidylyltransferase 2 (Cds2, Q99L43); Phosphatidate cytidylyltransferase 2 (Cds2, Q6NSU1); CDP-diacylglycerol--glycerol-3-phosphate 3-phosphatidyltransferase, mitochondrial (Pgs1, Q8BHF7); CDP-diacylglycerol--glycerol-3-phosphate 3-phosphatidyltransferase, mitochondrial (Pgs1, Q8R4R7); Phosphatidylglycerophosphatase and protein-tyrosine phosphatase 1 (Ptpmt1, Q66GT5); Phosphatidylglycerophosphatase and protein-tyrosine phosphatase 1 (Ptpmt1, Q9D622); Glycerol-3-phosphate acyltransferase; Cardiolipin synthase

## Genes in the diagram
Gpam, Crls1

## Metabolites
Anteisotridecanoyl-CoA; CDP-DG(a-13:0/i-16:0); Coenzyme A; Cytidine monophosphate; Cytidine triphosphate; Dihydroxyacetone phosphate; Glycerol 3-phosphate; Hydrogen Ion; Isohexadecanoyl-CoA; LysoPA(a-13:0/0:0); NAD; NADH; PA(a-13:0/i-16:0); PG(16:0/16:0); PGP(a-13:0/i-16:0); Phosphate; Pyrophosphate; Water

## References
PMID 3027100, PMID 3755721, PMID 3015943, PMID 1721057, PMID 16682971, PMID 16141072